One subsystem of Klebsiella pneumoniae MGH 78578 SEED model (ModelSEED/ProjectNotebooks), a genome-scale metabolic model of Klebsiella pneumoniae subsp. pneumoniae MGH 78578: 3 reactions and 2 genes.

- H2O + NADP + Betaine aldehyde ⇌ NADPH + 2 H+ + BET in the cytosol. p-Cumic alcohol:NADP+ oxidoreductase (EC 1.2.1.8), encoded by peg.603.
- H2O + NAD + Betaine aldehyde ⇌ NADH + 2 H+ + BET in the cytosol. p-cumic alcohol:NAD+ oxidoreductase (EC 1.2.1.8), encoded by peg.603.
- H2O + Choline sulfate → Sulfate + H+ + Choline in the cytosol. Choline sulfate sulfohydrolase (EC 3.1.6.6), encoded by peg.2839.

Subsystem: Choline and Betaine Uptake and Betaine Biosynthesis